A KEGG organism pathway
Organism: Arthrobacter gengyunqii (Prokaryotes > Bacteria > Actinomycetota > Arthrobacter) (part 1 of 2)
Derived from the reference map by orthology, which does not show that the pathway is active here.

Reaction sequence 1:
(1) Pyruvate <=> (S)-2-Acetolactate. (S)-2-Acetolactate + CO2 <=> 2 Pyruvate (R00226, EC 2.2.1.6). Catalysed by acetolactate synthase I/II/III large subunit: MUG94_02670, MUG94_11650, MUG94_14410; acetolactate synthase I/III small subunit: ilvN (MUG94_11645).
(2) (S)-2-Acetolactate <=> 3-Hydroxy-3-methyl-2-oxobutanoic acid (R05071, EC 1.1.1.86). Catalysed by ketol-acid reductoisomerase: ilvC (MUG94_11640).
(3) 3-Hydroxy-3-methyl-2-oxobutanoic acid <=> (R)-2,3-Dihydroxy-3-methylbutanoate. (R)-2,3-Dihydroxy-3-methylbutanoate + NADP+ <=> 3-Hydroxy-3-methyl-2-oxobutanoic acid + NADPH + H+ (R04440, EC 1.1.1.86). Catalysed by ketol-acid reductoisomerase: ilvC.
Alternative to steps 2-3: (S)-2-Acetolactate => (R)-2,3-Dihydroxy-3-methylbutanoate. (R)-2,3-Dihydroxy-3-methylbutanoate + NADP+ <=> (S)-2-Acetolactate + NADPH + H+ (R04439, EC 1.1.1.86). Catalysed by ketol-acid reductoisomerase: ilvC.
(4) (R)-2,3-Dihydroxy-3-methylbutanoate <=> 3-Methyl-2-oxobutanoic acid. (R)-2,3-Dihydroxy-3-methylbutanoate <=> 3-Methyl-2-oxobutanoic acid + H2O (R04441, EC 4.2.1.9). Catalysed by dihydroxy-acid dehydratase: ilvD (MUG94_11655).
(5) 3-Methyl-2-oxobutanoic acid <=> L-Valine. L-Valine + 2-Oxoglutarate <=> 3-Methyl-2-oxobutanoic acid + L-Glutamate (R01214, EC 2.6.1.42). Catalysed by branched-chain amino acid aminotransferase: MUG94_11540.
(6) New starting compound: 2-Oxobutanoate <=> (S)-2-Aceto-2-hydroxybutanoate. Pyruvate + 2-Oxobutanoate <=> (S)-2-Aceto-2-hydroxybutanoate + CO2 (R08648, EC 2.2.1.6). Catalysed by acetolactate synthase I/II/III large subunit: MUG94_02670, MUG94_11650, MUG94_14410; acetolactate synthase I/III small subunit: ilvN.
(7) (S)-2-Aceto-2-hydroxybutanoate <=> (R)-3-Hydroxy-3-methyl-2-oxopentanoate (R05069, EC 1.1.1.86). Catalysed by ketol-acid reductoisomerase: ilvC.
(8) (R)-3-Hydroxy-3-methyl-2-oxopentanoate <=> (R)-2,3-Dihydroxy-3-methylpentanoate. (R)-2,3-Dihydroxy-3-methylpentanoate + NADP+ <=> (R)-3-Hydroxy-3-methyl-2-oxopentanoate + NADPH + H+ (R05068, EC 1.1.1.86). Catalysed by ketol-acid reductoisomerase: ilvC.
(9) (R)-2,3-Dihydroxy-3-methylpentanoate <=> (S)-3-Methyl-2-oxopentanoic acid. (R)-2,3-Dihydroxy-3-methylpentanoate <=> (S)-3-Methyl-2-oxopentanoic acid + H2O (R05070, EC 4.2.1.9). Catalysed by dihydroxy-acid dehydratase: ilvD.
(10) (S)-3-Methyl-2-oxopentanoic acid <=> L-Isoleucine. L-Isoleucine + 2-Oxoglutarate <=> (S)-3-Methyl-2-oxopentanoic acid + L-Glutamate (R02199, EC 2.6.1.42). Catalysed by branched-chain amino acid aminotransferase: MUG94_11540.

Reaction sequence 2:
(1) 5-Phospho-alpha-D-ribose 1-diphosphate <=> 1-(5-Phospho-D-ribosyl)-ATP. 1-(5-Phospho-D-ribosyl)-ATP + Diphosphate <=> ATP + 5-Phospho-alpha-D-ribose 1-diphosphate (R01071, EC 2.4.2.17). Catalysed by ATP phosphoribosyltransferase: hisG (MUG94_07470).
(2) 1-(5-Phospho-D-ribosyl)-ATP <=> Phosphoribosyl-AMP. 1-(5-Phospho-D-ribosyl)-ATP + H2O <=> Phosphoribosyl-AMP + Diphosphate (R04035, EC 3.6.1.31). Catalysed by phosphoribosyl-ATP pyrophosphohydrolase: MUG94_07465.
(3) Phosphoribosyl-AMP <=> 5-(5-Phospho-D-ribosylaminoformimino)-1-(5-phosphoribosyl)-imidazole-4-carboxamide. Phosphoribosyl-AMP + H2O <=> 5-(5-Phospho-D-ribosylaminoformimino)-1-(5-phosphoribosyl)-imidazole-4-carboxamide (R04037, EC 3.5.4.19). Catalysed by phosphoribosyl-AMP cyclohydrolase: hisI (MUG94_07500).
(4) 5-(5-Phospho-D-ribosylaminoformimino)-1-(5-phosphoribosyl)-imidazole-4-carboxamide <=> N-(5'-Phospho-D-1'-ribulosylformimino)-5-amino-1-(5''-phospho-D-ribosyl)-4-imidazolecarboxamide (R04640, EC 5.3.1.16). Catalysed by phosphoribosyl isomerase A: priA (MUG94_05940).
(5) N-(5'-Phospho-D-1'-ribulosylformimino)-5-amino-1-(5''-phospho-D-ribosyl)-4-imidazolecarboxamide <=> D-erythro-1-(Imidazol-4-yl)glycerol 3-phosphate. N-(5'-Phospho-D-1'-ribulosylformimino)-5-amino-1-(5''-phospho-D-ribosyl)-4-imidazolecarboxamide + L-Glutamine <=> D-erythro-1-(Imidazol-4-yl)glycerol 3-phosphate + 1-(5'-Phosphoribosyl)-5-amino-4-imidazolecarboxamide + L-Glutamate (R04558, EC 4.3.2.10). Catalysed by imidazole glycerol-phosphate synthase subunit HisF: hisF (MUG94_07475); imidazole glycerol-phosphate synthase subunit HisH: hisH (MUG94_05930).
(6) D-erythro-1-(Imidazol-4-yl)glycerol 3-phosphate <=> 3-(Imidazol-4-yl)-2-oxopropyl phosphate. D-erythro-1-(Imidazol-4-yl)glycerol 3-phosphate <=> 3-(Imidazol-4-yl)-2-oxopropyl phosphate + H2O (R03457, EC 4.2.1.19). Catalysed by imidazoleglycerol-phosphate dehydratase: hisB (MUG94_05925).
(7) 3-(Imidazol-4-yl)-2-oxopropyl phosphate <=> L-Histidinol phosphate. L-Histidinol phosphate + 2-Oxoglutarate <=> 3-(Imidazol-4-yl)-2-oxopropyl phosphate + L-Glutamate (R03243, EC 2.6.1.9). Catalysed by histidinol-phosphate aminotransferase: MUG94_05920, hisC (MUG94_14430), MUG94_16530.
(8) L-Histidinol phosphate <=> L-Histidinol. L-Histidinol phosphate + H2O <=> L-Histidinol + Orthophosphate (R03013, EC 3.1.3.15). Catalysed by histidinol-phosphatase: hisN (MUG94_12400).
(9) L-Histidinol <=> L-Histidinal. L-Histidinol + NAD+ <=> L-Histidinal + NADH + H+ (R03012, EC 1.1.1.23). Catalysed by histidinol dehydrogenase: hisD (MUG94_06545).
(10) L-Histidinal <=> L-Histidine. L-Histidinal + H2O + NAD+ <=> L-Histidine + NADH + H+ (R01163, EC 1.1.1.23). Catalysed by histidinol dehydrogenase: hisD.

Reaction sequence 3:
(1) D-Glyceraldehyde 3-phosphate + Pyruvate <=> 1-Deoxy-D-xylulose 5-phosphate. Pyruvate + D-Glyceraldehyde 3-phosphate <=> 1-Deoxy-D-xylulose 5-phosphate + CO2 (R05636, EC 2.2.1.7). Catalysed by 1-deoxy-D-xylulose-5-phosphate synthase: dxs (MUG94_06935).
(2) 1-Deoxy-D-xylulose 5-phosphate <=> 2-C-Methyl-D-erythritol 4-phosphate. 2-C-Methyl-D-erythritol 4-phosphate + NADP+ <=> 1-Deoxy-D-xylulose 5-phosphate + NADPH + H+ (R05688, EC 1.1.1.267). Catalysed by 1-deoxy-D-xylulose-5-phosphate reductoisomerase: dxr (MUG94_05620).
(3) 2-C-Methyl-D-erythritol 4-phosphate <=> 4-(Cytidine 5'-diphospho)-2-C-methyl-D-erythritol. 2-C-Methyl-D-erythritol 4-phosphate + CTP <=> 4-(Cytidine 5'-diphospho)-2-C-methyl-D-erythritol + Diphosphate (R05633, EC 2.7.7.60). Catalysed by 2-C-methyl-D-erythritol 4-phosphate cytidylyltransferase: ispD (MUG94_02090).
(4) 4-(Cytidine 5'-diphospho)-2-C-methyl-D-erythritol <=> 2-Phospho-4-(cytidine 5'-diphospho)-2-C-methyl-D-erythritol. 4-(Cytidine 5'-diphospho)-2-C-methyl-D-erythritol + ATP <=> 2-Phospho-4-(cytidine 5'-diphospho)-2-C-methyl-D-erythritol + ADP (R05634, EC 2.7.1.148). Catalysed by 4-diphosphocytidyl-2-C-methyl-D-erythritol kinase: MUG94_04810.
(5) 2-Phospho-4-(cytidine 5'-diphospho)-2-C-methyl-D-erythritol <=> 2-C-Methyl-D-erythritol 2,4-cyclodiphosphate. 2-Phospho-4-(cytidine 5'-diphospho)-2-C-methyl-D-erythritol <=> 2-C-Methyl-D-erythritol 2,4-cyclodiphosphate + CMP (R05637, EC 4.6.1.12). Catalysed by 2-C-methyl-D-erythritol 2,4-cyclodiphosphate synthase: ispF (MUG94_02095).
(6) 2-C-Methyl-D-erythritol 2,4-cyclodiphosphate <=> 1-Hydroxy-2-methyl-2-butenyl 4-diphosphate. 2-C-Methyl-D-erythritol 2,4-cyclodiphosphate + 2 Reduced ferredoxin <=> 1-Hydroxy-2-methyl-2-butenyl 4-diphosphate + H2O + 2 Oxidized ferredoxin (R08689, EC 1.17.7.1). Catalysed by (E)-4-hydroxy-3-methylbut-2-enyl-diphosphate synthase: ispG (MUG94_05645). Alternatively: 1-Hydroxy-2-methyl-2-butenyl 4-diphosphate + H2O + Oxidized flavodoxin <=> 2-C-Methyl-D-erythritol 2,4-cyclodiphosphate + Reduced flavodoxin (R10859, EC 1.17.7.3). Catalysed by (E)-4-hydroxy-3-methylbut-2-enyl-diphosphate synthase: ispG.
(7) 1-Hydroxy-2-methyl-2-butenyl 4-diphosphate <=> Isopentenyl diphosphate. 1-Hydroxy-2-methyl-2-butenyl 4-diphosphate + 2 Reduced ferredoxin + 2 H+ <=> Isopentenyl diphosphate + 2 Oxidized ferredoxin + H2O (R05884, EC 1.17.7.4). Catalysed by 4-hydroxy-3-methylbut-2-en-1-yl diphosphate reductase: MUG94_13315.
(8) Isopentenyl diphosphate <=> Dimethylallyl diphosphate (R01123, EC 5.3.3.2). Catalysed by isopentenyl-diphosphate Delta-isomerase: idi (MUG94_14235).

Reaction sequence 4:
(1) Phosphoenolpyruvate + D-Erythrose 4-phosphate <=> 2-Dehydro-3-deoxy-D-arabino-heptonate 7-phosphate. Phosphoenolpyruvate + D-Erythrose 4-phosphate + H2O <=> 2-Dehydro-3-deoxy-D-arabino-heptonate 7-phosphate + Orthophosphate (R01826, EC 2.5.1.54). Catalysed by 3-deoxy-7-phosphoheptulonate synthase: MUG94_06400.
(2) 2-Dehydro-3-deoxy-D-arabino-heptonate 7-phosphate <=> 3-Dehydroquinate. 2-Dehydro-3-deoxy-D-arabino-heptonate 7-phosphate <=> 3-Dehydroquinate + Orthophosphate (R03083, EC 4.2.3.4). Catalysed by 3-dehydroquinate synthase: aroB (MUG94_09950).
(3) 3-Dehydroquinate <=> 3-Dehydroshikimate. 3-Dehydroquinate <=> 3-Dehydroshikimate + H2O (R03084, EC 4.2.1.10). Catalysed by 3-dehydroquinate dehydratase II: aroQ (MUG94_15025).
(4) 3-Dehydroshikimate <=> Shikimate. Shikimate + NADP+ <=> 3-Dehydroshikimate + NADPH + H+ (R02413, EC 1.1.1.25). Catalysed by shikimate dehydrogenase: MUG94_13525.
(5) Shikimate <=> Shikimate 3-phosphate. ATP + Shikimate <=> ADP + Shikimate 3-phosphate (R02412, EC 2.7.1.71). Catalysed by shikimate kinase: MUG94_09955.
(6) Shikimate 3-phosphate <=> 5-O-(1-Carboxyvinyl)-3-phosphoshikimate. Phosphoenolpyruvate + Shikimate 3-phosphate <=> Orthophosphate + 5-O-(1-Carboxyvinyl)-3-phosphoshikimate (R03460, EC 2.5.1.19). Catalysed by 3-phosphoshikimate 1-carboxyvinyltransferase: aroA (MUG94_12390).
(7) 5-O-(1-Carboxyvinyl)-3-phosphoshikimate <=> Chorismate. 5-O-(1-Carboxyvinyl)-3-phosphoshikimate <=> Chorismate + Orthophosphate (R01714, EC 4.2.3.5). Catalysed by chorismate synthase: aroC (MUG94_09960).

Reaction sequence 5:
(1) L-Aspartate <=> 4-Phospho-L-aspartate. ATP + L-Aspartate <=> ADP + 4-Phospho-L-aspartate (R00480, EC 2.7.2.4). Catalysed by aspartate kinase: MUG94_01020.
(2) 4-Phospho-L-aspartate <=> L-Aspartate 4-semialdehyde. L-Aspartate 4-semialdehyde + Orthophosphate + NADP+ <=> 4-Phospho-L-aspartate + NADPH + H+ (R02291, EC 1.2.1.11). Catalysed by aspartate-semialdehyde dehydrogenase: asd (MUG94_14000).
(3) L-Aspartate 4-semialdehyde <=> L-Homoserine. L-Homoserine + NAD+ <=> L-Aspartate 4-semialdehyde + NADH + H+ (R01773, EC 1.1.1.3). Catalysed by homoserine dehydrogenase: MUG94_12175. Alternatively: L-Homoserine + NADP+ <=> L-Aspartate 4-semialdehyde + NADPH + H+ (R01775, EC 1.1.1.3). Catalysed by homoserine dehydrogenase: MUG94_12175.
(4) L-Homoserine <=> O-Phospho-L-homoserine. ATP + L-Homoserine <=> ADP + O-Phospho-L-homoserine (R01771, EC 2.7.1.39). Catalysed by homoserine kinase: thrB (MUG94_12165).
(5) O-Phospho-L-homoserine <=> L-Threonine. O-Phospho-L-homoserine + H2O <=> L-Threonine + Orthophosphate (R01466, EC 4.2.3.1). Catalysed by threonine synthase: thrC (MUG94_12170).

Reaction sequence 6:
(1) 3-Methyl-2-oxobutanoic acid + Acetyl-CoA <=> alpha-Isopropylmalate. alpha-Isopropylmalate + CoA <=> Acetyl-CoA + 3-Methyl-2-oxobutanoic acid + H2O (R01213, EC 2.3.3.13). Catalysed by 2-isopropylmalate synthase: leuA (MUG94_09630).
(2) alpha-Isopropylmalate <=> (2R,3S)-3-Isopropylmalate. alpha-Isopropylmalate <=> 2-Isopropylmaleate + H2O (R03968, EC 4.2.1.33). Catalysed by 3-isopropylmalate/(R)-2-methylmalate dehydratase large subunit: leuC (MUG94_11445); 3-isopropylmalate/(R)-2-methylmalate dehydratase small subunit: leuD (MUG94_11440). Then: (2R,3S)-3-Isopropylmalate <=> 2-Isopropylmaleate + H2O (R04001, EC 4.2.1.33). Catalysed by 3-isopropylmalate/(R)-2-methylmalate dehydratase large subunit: leuC; 3-isopropylmalate/(R)-2-methylmalate dehydratase small subunit: leuD.
(3) (2R,3S)-3-Isopropylmalate => 4-Methyl-2-oxopentanoate. (2R,3S)-3-Isopropylmalate + NAD+ <=> (2S)-2-Isopropyl-3-oxosuccinate + NADH + H+ (R04426, EC 1.1.1.85). Catalysed by 3-isopropylmalate dehydrogenase: MUG94_11545. Then: 4-Methyl-2-oxopentanoate + CO2 <=> (2S)-2-Isopropyl-3-oxosuccinate (R01652). Non-enzymatic.

Reaction sequence 7:
(1) D-Glucose 1-phosphate <=> dTDP-glucose. dTTP + D-Glucose 1-phosphate <=> Diphosphate + dTDP-glucose (R02328, EC 2.7.7.24). Catalysed by glucose-1-phosphate thymidylyltransferase: rfbA (MUG94_11615), rfbA (MUG94_12560).
(2) dTDP-glucose <=> dTDP-4-oxo-6-deoxy-D-glucose. dTDP-glucose <=> dTDP-4-oxo-6-deoxy-D-glucose + H2O (R06513, EC 4.2.1.46). Catalysed by dTDP-glucose 4,6-dehydratase: rfbB (MUG94_11610), rfbB (MUG94_12550).
(3) dTDP-4-oxo-6-deoxy-D-glucose <=> dTDP-4-dehydro-beta-L-rhamnose (R06514, EC 5.1.3.13). Catalysed by dTDP-4-dehydrorhamnose 3,5-epimerase/reductase: MUG94_11605, MUG94_12545.
(4) dTDP-4-dehydro-beta-L-rhamnose <=> dTDP-L-rhamnose. dTDP-L-rhamnose + NADP+ <=> dTDP-4-dehydro-beta-L-rhamnose + NADPH + H+ (R02777, EC 1.1.1.133). Catalysed by dTDP-4-dehydrorhamnose 3,5-epimerase/reductase: MUG94_11605, MUG94_12545.

Reaction sequence 8:
(1) Dimethylallyl diphosphate + Isopentenyl diphosphate <=> Geranyl diphosphate. Dimethylallyl diphosphate + Isopentenyl diphosphate <=> Diphosphate + Geranyl diphosphate (R01658, EC 2.5.1.1). Catalysed by geranylgeranyl diphosphate synthase, type I: MUG94_06420; geranylgeranyl diphosphate synthase, type II: MUG94_14230.
(2) Geranyl diphosphate + Isopentenyl diphosphate <=> trans,trans-Farnesyl diphosphate. Geranyl diphosphate + Isopentenyl diphosphate <=> Diphosphate + trans,trans-Farnesyl diphosphate (R02003, EC 2.5.1.10). Catalysed by geranylgeranyl diphosphate synthase, type I: MUG94_06420; geranylgeranyl diphosphate synthase, type II: MUG94_14230.
(3) trans,trans-Farnesyl diphosphate + Isopentenyl diphosphate <=> Geranylgeranyl diphosphate. trans,trans-Farnesyl diphosphate + Isopentenyl diphosphate <=> Diphosphate + Geranylgeranyl diphosphate (R02061, EC 2.5.1.29). Catalysed by geranylgeranyl diphosphate synthase, type I: MUG94_06420; geranylgeranyl diphosphate synthase, type II: MUG94_14230.

Reaction sequence 9 (genes listed for only part of it):
(1) GTP <=> 2,5-Diamino-6-(5-phospho-D-ribosylamino)pyrimidin-4(3H)-one. GTP + 4 H2O <=> Formate + 2,5-Diamino-6-(5-phospho-D-ribosylamino)pyrimidin-4(3H)-one + 2 Orthophosphate (R00425, EC 3.5.4.25). Catalysed by GTP cyclohydrolase II: ribA (MUG94_07350).
(2) 2,5-Diamino-6-(5-phospho-D-ribosylamino)pyrimidin-4(3H)-one <=> 5-Amino-6-(5'-phosphoribosylamino)uracil. 2,5-Diamino-6-(5-phospho-D-ribosylamino)pyrimidin-4(3H)-one + H2O <=> 5-Amino-6-(5'-phosphoribosylamino)uracil + Ammonia (R03459, EC 3.5.4.26). Catalysed by diaminohydroxyphosphoribosylaminopyrimidine deaminase / 5-amino-6-(5-phosphoribosylamino)uracil reductase: ribD (MUG94_07335).
(3) 5-Amino-6-(5'-phosphoribosylamino)uracil <=> 5-Amino-6-(5'-phospho-D-ribitylamino)uracil. 5-Amino-6-(5'-phospho-D-ribitylamino)uracil + NADP+ <=> 5-Amino-6-(5'-phosphoribosylamino)uracil + NADPH + H+ (R03458, EC 1.1.1.193). Catalysed by diaminohydroxyphosphoribosylaminopyrimidine deaminase / 5-amino-6-(5-phosphoribosylamino)uracil reductase: ribD.
(4) 5-Amino-6-(5'-phospho-D-ribitylamino)uracil <=> 5-Amino-6-(1-D-ribitylamino)uracil. Reaction R07280. No gene is listed for this step.
(5) New starting compound: D-Ribulose 5-phosphate <=> L-3,4-Dihydroxybutan-2-one 4-phosphate. D-Ribulose 5-phosphate <=> L-3,4-Dihydroxybutan-2-one 4-phosphate + Formate (R07281, EC 4.1.99.12). Catalysed by 3,4-dihydroxy 2-butanone 4-phosphate synthase: ribB (MUG94_07345).
(6) 5-Amino-6-(1-D-ribitylamino)uracil + L-3,4-Dihydroxybutan-2-one 4-phosphate <=> 6,7-Dimethyl-8-(D-ribityl)lumazine. 5-Amino-6-(1-D-ribitylamino)uracil + L-3,4-Dihydroxybutan-2-one 4-phosphate <=> 6,7-Dimethyl-8-(D-ribityl)lumazine + 2 H2O + Orthophosphate (R04457, EC 2.5.1.78). Catalysed by 6,7-dimethyl-8-ribityllumazine synthase: ribH (MUG94_07355).
(7) 6,7-Dimethyl-8-(D-ribityl)lumazine <=> Riboflavin. 2 6,7-Dimethyl-8-(D-ribityl)lumazine <=> Riboflavin + 5-Amino-6-(1-D-ribitylamino)uracil (R00066, EC 2.5.1.9). Catalysed by riboflavin synthase: MUG94_07340.
(8) Riboflavin <=> FMN. ATP + Riboflavin <=> ADP + FMN (R00549, EC 2.7.1.26). Catalysed by riboflavin kinase / FMN adenylyltransferase: MUG94_05740.
(9) FMN <=> FAD. ATP + FMN <=> Diphosphate + FAD (R00161, EC 2.7.7.2). Catalysed by riboflavin kinase / FMN adenylyltransferase: MUG94_05740.

Reaction sequence 10 (genes listed for only part of it):
(1) L-Glutamate <=> L-Glutamyl-tRNA(Glu). tRNA(Glu) + L-Glutamate + ATP <=> L-Glutamyl-tRNA(Glu) + Diphosphate + AMP (R05578, EC 6.1.1.17). Catalysed by glutamyl-tRNA synthetase: gluQRS (MUG94_03020), gltX (MUG94_11500).
(2) L-Glutamyl-tRNA(Glu) <=> (S)-4-Amino-5-oxopentanoate. L-Glutamyl-tRNA(Glu) + NADPH + H+ <=> (S)-4-Amino-5-oxopentanoate + tRNA(Glu) + NADP+ (R04109, EC 1.2.1.70). Catalysed by glutamyl-tRNA reductase: MUG94_12940.
(3) (S)-4-Amino-5-oxopentanoate <=> 5-Aminolevulinate. 5-Aminolevulinate <=> (S)-4-Amino-5-oxopentanoate (R02272, EC 5.4.3.8). Catalysed by glutamate-1-semialdehyde 2,1-aminomutase: hemL (MUG94_12900).
(4) 5-Aminolevulinate <=> Porphobilinogen. 2 5-Aminolevulinate <=> Porphobilinogen + 2 H2O (R00036, EC 4.2.1.24). Catalysed by porphobilinogen synthase: hemB (MUG94_12905).
(5) Porphobilinogen <=> Hydroxymethylbilane. 4 Porphobilinogen + H2O <=> Hydroxymethylbilane + 4 Ammonia (R00084, EC 2.5.1.61). Catalysed by hydroxymethylbilane synthase: hemC (MUG94_12915).
(6) Hydroxymethylbilane <=> Uroporphyrinogen III. Reaction R03165. No gene is listed for this step.
(7) Uroporphyrinogen III <=> Coproporphyrinogen III. Uroporphyrinogen III <=> Coproporphyrinogen III + 4 CO2 (R03197, EC 4.1.1.37). Catalysed by uroporphyrinogen decarboxylase: hemE (MUG94_12935).
(8) Coproporphyrinogen III <=> Protoporphyrinogen IX. Reaction R03220 or R06895. No gene is listed for this step.
(9) Protoporphyrinogen IX <=> Protoporphyrin. Protoporphyrinogen IX + 3 Oxygen <=> Protoporphyrin + 3 Hydrogen peroxide (R03222, EC 1.3.3.4). Catalysed by protoporphyrinogen/coproporphyrinogen III oxidase: hemG (MUG94_12930).
(10) Protoporphyrin <=> Heme. Protoporphyrin + Fe2+ <=> Heme + 2 H+ (R00310, EC 4.98.1.1). Catalysed by protoporphyrin/coproporphyrin ferrochelatase: MUG94_12920.

Reaction sequence 11 (genes listed for only part of it):
(1) L-Aspartate <=> 4-Phospho-L-aspartate. Reaction R00480 (MUG94_01020), as in step 1 of reaction sequence 5.
(2) 4-Phospho-L-aspartate <=> L-Aspartate 4-semialdehyde. Reaction R02291 (asd), as in step 2 of reaction sequence 5.
(3) L-Aspartate 4-semialdehyde <=> (2S,4S)-4-Hydroxy-2,3,4,5-tetrahydrodipicolinate. L-Aspartate 4-semialdehyde + Pyruvate <=> (2S,4S)-4-Hydroxy-2,3,4,5-tetrahydrodipicolinate + H2O (R10147, EC 4.3.3.7). Catalysed by 4-hydroxy-tetrahydrodipicolinate synthase: MUG94_02965, dapA (MUG94_05820).
(4) (2S,4S)-4-Hydroxy-2,3,4,5-tetrahydrodipicolinate <=> 2,3,4,5-Tetrahydrodipicolinate. 2,3,4,5-Tetrahydrodipicolinate + NAD+ + H2O <=> (2S,4S)-4-Hydroxy-2,3,4,5-tetrahydrodipicolinate + NADH + H+ (R04198, EC 1.17.1.8). Catalysed by 4-hydroxy-tetrahydrodipicolinate reductase: dapB (MUG94_05805). Alternatively: 2,3,4,5-Tetrahydrodipicolinate + NADP+ + H2O <=> (2S,4S)-4-Hydroxy-2,3,4,5-tetrahydrodipicolinate + NADPH + H+ (R04199, EC 1.17.1.8). Catalysed by 4-hydroxy-tetrahydrodipicolinate reductase: dapB.
(5) 2,3,4,5-Tetrahydrodipicolinate <=> LL-2,6-Diaminoheptanedioate. Reaction R07613. No gene is listed for this step.
(6) LL-2,6-Diaminoheptanedioate <=> meso-2,6-Diaminoheptanedioate (R02735, EC 5.1.1.7). Catalysed by diaminopimelate epimerase: dapF (MUG94_05890).
(7) meso-2,6-Diaminoheptanedioate <=> L-Lysine. meso-2,6-Diaminoheptanedioate <=> L-Lysine + CO2 (R00451, EC 4.1.1.20). Catalysed by diaminopimelate decarboxylase: lysA (MUG94_12180).

Reaction sequence 12 (genes listed for only part of it):
(1) Chorismate <=> Isochorismate (R01717, EC 5.4.4.2). Catalysed by menaquinone-specific isochorismate synthase: MUG94_14380.
(2) Isochorismate <=> 2-Succinyl-5-enolpyruvyl-6-hydroxy-3-cyclohexene-1-carboxylate. Isochorismate + 2-Oxoglutarate <=> 2-Succinyl-5-enolpyruvyl-6-hydroxy-3-cyclohexene-1-carboxylate + CO2 (R08165, EC 2.2.1.9). Catalysed by 2-succinyl-5-enolpyruvyl-6-hydroxy-3-cyclohexene-1-carboxylate synthase: menD (MUG94_14405).
(3) 2-Succinyl-5-enolpyruvyl-6-hydroxy-3-cyclohexene-1-carboxylate <=> (1R,6R)-6-Hydroxy-2-succinylcyclohexa-2,4-diene-1-carboxylate. Reaction R08166. No gene is listed for this step.
(4) (1R,6R)-6-Hydroxy-2-succinylcyclohexa-2,4-diene-1-carboxylate <=> 2-Succinylbenzoate. 2-Succinylbenzoate + H2O <=> (1R,6R)-6-Hydroxy-2-succinylcyclohexa-2,4-diene-1-carboxylate (R04031, EC 4.2.1.113). Catalysed by o-succinylbenzoate synthase: MUG94_14515.
(5) 2-Succinylbenzoate <=> 2-Succinylbenzoyl-CoA. ATP + 2-Succinylbenzoate + CoA <=> AMP + Diphosphate + 2-Succinylbenzoyl-CoA (R04030, EC 6.2.1.26). Catalysed by o-succinylbenzoate---CoA ligase: MUG94_14765.
(6) 2-Succinylbenzoyl-CoA <=> 1,4-Dihydroxy-2-naphthoyl-CoA. 2-Succinylbenzoyl-CoA <=> 1,4-Dihydroxy-2-naphthoyl-CoA + H2O (R07263, EC 4.1.3.36). Catalysed by naphthoate synthase: MUG94_14760.
(7) 1,4-Dihydroxy-2-naphthoyl-CoA <=> 1,4-Dihydroxy-2-naphthoate. Reaction R07262. No gene is listed for this step.
(8) 1,4-Dihydroxy-2-naphthoate + all-trans-Polyprenyl diphosphate <=> Demethylmenaquinol. all-trans-Polyprenyl diphosphate + 1,4-Dihydroxy-2-naphthoate <=> Demethylmenaquinol + Diphosphate + CO2 (R10757, EC 2.5.1.74). Catalysed by 1,4-dihydroxy-2-naphthoate polyprenyltransferase: MUG94_14770.
(9) Demethylmenaquinol <=> Menaquinol. Demethylmenaquinol + S-Adenosyl-L-methionine <=> Menaquinol + S-Adenosyl-L-homocysteine (R09736, EC 2.1.1.163). Catalysed by demethylmenaquinone methyltransferase / 2-methoxy-6-polyprenyl-1,4-benzoquinol methylase: MUG94_14375.

Reaction sequence 13:
(1) Chorismate <=> Anthranilate. Chorismate + Ammonia <=> Anthranilate + Pyruvate + H2O (R00985, EC 4.1.3.27). Catalysed by anthranilate synthase component I: MUG94_07505. Alternatively: Chorismate + L-Glutamine <=> Anthranilate + Pyruvate + L-Glutamate (R00986, EC 4.1.3.27). Catalysed by anthranilate synthase component I: MUG94_07505.
(2) Anthranilate <=> N-(5-Phospho-D-ribosyl)anthranilate. N-(5-Phospho-D-ribosyl)anthranilate + Diphosphate <=> Anthranilate + 5-Phospho-alpha-D-ribose 1-diphosphate (R01073, EC 2.4.2.18). Catalysed by anthranilate phosphoribosyltransferase: trpD (MUG94_09545).
(3) N-(5-Phospho-D-ribosyl)anthranilate <=> 1-(2-Carboxyphenylamino)-1-deoxy-D-ribulose 5-phosphate (R03509, EC 5.3.1.24). Catalysed by phosphoribosyl isomerase A: priA.
(4) 1-(2-Carboxyphenylamino)-1-deoxy-D-ribulose 5-phosphate <=> Indoleglycerol phosphate. 1-(2-Carboxyphenylamino)-1-deoxy-D-ribulose 5-phosphate <=> Indoleglycerol phosphate + CO2 + H2O (R03508, EC 4.1.1.48). Catalysed by indole-3-glycerol phosphate synthase: trpC (MUG94_07520).
(5) Indoleglycerol phosphate <=> L-Tryptophan. L-Serine + Indoleglycerol phosphate <=> L-Tryptophan + D-Glyceraldehyde 3-phosphate + H2O (R02722, EC 4.2.1.20). Catalysed by tryptophan synthase alpha chain: trpA (MUG94_07530); tryptophan synthase beta chain: trpB (MUG94_07525).

Reaction sequence 14 (genes listed for only part of it):
(1) Acetyl-CoA + Oxaloacetate <=> Citrate. Citrate + CoA <=> Acetyl-CoA + H2O + Oxaloacetate (R00351, EC 2.3.3.1, 2.3.3.5). Catalysed by citrate synthase: MUG94_01470, MUG94_13105; 2-methylcitrate synthase: MUG94_06210.
(2) Citrate <=> cis-Aconitate. Citrate <=> cis-Aconitate + H2O (R01325, EC 4.2.1.3). Catalysed by aconitate hydratase A / 2-methylisocitrate dehydratase: MUG94_06930.
(3) cis-Aconitate <=> Isocitrate. Isocitrate <=> cis-Aconitate + H2O (R01900, EC 4.2.1.3). Catalysed by aconitate hydratase A / 2-methylisocitrate dehydratase: MUG94_06930.
(4) Isocitrate <=> Glyoxylate. Isocitrate <=> Succinate + Glyoxylate (R00479, EC 4.1.3.1). Catalysed by isocitrate/methylisocitrate lyase: aceA (MUG94_01420).
(5) Acetyl-CoA + Glyoxylate <=> (S)-Malate. (S)-Malate + CoA <=> Acetyl-CoA + H2O + Glyoxylate (R00472, EC 2.3.3.9). Catalysed by malate synthase: aceB (MUG94_01415), aceB (MUG94_16445).
(6) (S)-Malate <=> Oxaloacetate. Reaction R00342. No gene is listed for this step.

Reaction sequence 15 (genes listed for only part of it):
(1) D-Glucose 1-phosphate <=> ADP-glucose. ATP + D-Glucose 1-phosphate <=> Diphosphate + ADP-glucose (R00948, EC 2.7.7.27). Catalysed by glucose-1-phosphate adenylyltransferase: MUG94_15385.
(2) ADP-glucose <=> Amylose. Reaction R02421. No gene is listed for this step.
(3) Amylose <=> Starch (R02110, EC 2.4.1.18). Catalysed by 1,4-alpha-glucan branching enzyme: glgB (MUG94_02130).
(4) Starch <=> Maltodextrin. Starch + n H2O <=> (n+1) Maltodextrin (R11261, EC 3.2.1.68). Catalysed by isoamylase: glgX (MUG94_02110), glgX (MUG94_13580).
(5) Maltodextrin <=> 1-alpha-D-[(1->4)-alpha-D-Glucosyl](n-1)-alpha-D-glucopyranoside (R01824, EC 5.4.99.15). Catalysed by (1->4)-alpha-D-glucan 1-alpha-D-glucosylmutase: treY (MUG94_13575).
(6) 1-alpha-D-[(1->4)-alpha-D-Glucosyl](n-1)-alpha-D-glucopyranoside <=> alpha,alpha-Trehalose. 1-alpha-D-[(1->4)-alpha-D-Glucosyl](n-1)-alpha-D-glucopyranoside + H2O <=> alpha,alpha-Trehalose + Maltodextrin (R11256, EC 3.2.1.141). Catalysed by maltooligosyltrehalose trehalohydrolase: treZ (MUG94_13570).

Reaction sequence 16 (genes listed for only part of it):
(1) Ammonia <=> L-Glutamine. ATP + L-Glutamate + Ammonia <=> ADP + Orthophosphate + L-Glutamine (R00253, EC 6.3.1.2). Catalysed by glutamine synthetase: MUG94_04160, glnA (MUG94_06575), glnA (MUG94_06605).
(2) L-Glutamine <=> Carbamoyl phosphate. 2 ATP + L-Glutamine + HCO3- + H2O <=> 2 ADP + Orthophosphate + L-Glutamate + Carbamoyl phosphate (R00575, EC 6.3.5.5). Catalysed by carbamoyl-phosphate synthase large subunit: carB (MUG94_09905); carbamoyl-phosphate synthase small subunit: carA (MUG94_09910).
(3) Carbamoyl phosphate <=> L-Citrulline. Carbamoyl phosphate + L-Ornithine <=> Orthophosphate + L-Citrulline (R01398, EC 2.1.3.3). Catalysed by ornithine carbamoyltransferase: argF (MUG94_06085).
(4) L-Citrulline <=> N-(L-Arginino)succinate. ATP + L-Citrulline + L-Aspartate <=> AMP + Diphosphate + N-(L-Arginino)succinate (R01954, EC 6.3.4.5). Catalysed by argininosuccinate synthase: MUG94_06095.
(5) N-(L-Arginino)succinate <=> L-Arginine. N-(L-Arginino)succinate <=> Fumarate + L-Arginine (R01086, EC 4.3.2.1). Catalysed by argininosuccinate lyase: argH (MUG94_06100).
(6) L-Arginine <=> CO2 + Ammonia. Reaction R13308. No gene is listed for this step.

Reaction sequence 17 (genes listed for only part of it):
(1) L-Valine <=> 3-Methyl-2-oxobutanoic acid. Reaction R01214 (MUG94_11540), as in step 5 of reaction sequence 1.
(2) 3-Methyl-2-oxobutanoic acid <=> 2-Dehydropantoate. 5,10-Methylenetetrahydrofolate + 3-Methyl-2-oxobutanoic acid + H2O <=> Tetrahydrofolate + 2-Dehydropantoate (R01226, EC 2.1.2.11). Catalysed by 3-methyl-2-oxobutanoate hydroxymethyltransferase: panB (MUG94_06570).
(3) 2-Dehydropantoate <=> (R)-Pantoate. Reaction R02472. No gene is listed for this step.
(4) New starting compound: L-Aspartate <=> beta-Alanine. L-Aspartate <=> beta-Alanine + CO2 (R00489, EC 4.1.1.15). Catalysed by glutamate decarboxylase: MUG94_09305.
(5) (R)-Pantoate + beta-Alanine <=> Pantothenate. ATP + (R)-Pantoate + beta-Alanine <=> AMP + Diphosphate + Pantothenate (R02473, EC 6.3.2.1). Catalysed by pantoate--beta-alanine ligase: panC (MUG94_00475).

Reaction sequence 18:
(1) Chorismate <=> Prephenate (R01715, EC 5.4.99.5). Catalysed by chorismate mutase: MUG94_12710.
(2) Prephenate <=> Phenylpyruvate. Prephenate <=> Phenylpyruvate + H2O + CO2 (R01373, EC 4.2.1.51). Catalysed by prephenate dehydratase: pheA (MUG94_00365).
(3) Phenylpyruvate <=> L-Phenylalanine. L-Phenylalanine + 2-Oxoglutarate <=> Phenylpyruvate + L-Glutamate (R00694, EC 2.6.1.1, 2.6.1.9). Catalysed by aspartate aminotransferase: MUG94_05715, MUG94_13905; histidinol-phosphate aminotransferase: MUG94_05920, hisC, MUG94_16530.

Further reactions:
OPC8-CoA <=> trans-2-Enoyl-OPC8-CoA. OPC8-CoA + FAD <=> trans-2-Enoyl-OPC8-CoA + FADH2 (R07888, EC 1.3.3.6). Catalysed by acyl-CoA oxidase: MUG94_08855.
3-Oxo-OPC8-CoA <=> OPC6-CoA. OPC6-CoA + Acetyl-CoA <=> CoA + 3-Oxo-OPC8-CoA (R07891, EC 2.3.1.16). Catalysed by acetyl-CoA acyltransferase: MUG94_07115, MUG94_06985.
OPC6-CoA <=> trans-2-Enoyl-OPC6-CoA. OPC6-CoA + FAD <=> trans-2-Enoyl-OPC6-CoA + FADH2 (R07892, EC 1.3.3.6). Catalysed by acyl-CoA oxidase: MUG94_08855.
3-Oxo-OPC6-CoA <=> OPC4-CoA. OPC4-CoA + Acetyl-CoA <=> CoA + 3-Oxo-OPC6-CoA (R07895, EC 2.3.1.16). Catalysed by acetyl-CoA acyltransferase: MUG94_07115, MUG94_06985.
OPC4-CoA <=> trans-2-Enoyl-OPC4-CoA. OPC4-CoA + FAD <=> trans-2-Enoyl-OPC4-CoA + FADH2 (R07896, EC 1.3.3.6). Catalysed by acyl-CoA oxidase: MUG94_08855.
3-Oxo-OPC4-CoA <=> (+)-7-Isojasmonic acid CoA. (+)-7-Isojasmonic acid CoA + Acetyl-CoA <=> CoA + 3-Oxo-OPC4-CoA (R07899, EC 2.3.1.16). Catalysed by acetyl-CoA acyltransferase: MUG94_07115, MUG94_06985.
Acetyl-CoA <=> Acetoacetyl-CoA. 2 Acetyl-CoA <=> CoA + Acetoacetyl-CoA (R00238, EC 2.3.1.16, 2.3.1.9). Catalysed by acetyl-CoA C-acetyltransferase: MUG94_07115, MUG94_08845, MUG94_13860, MUG94_15555; acetyl-CoA acyltransferase: MUG94_07115, MUG94_06985.
2-Phosphoglycolate <=> Glycolate. 2-Phosphoglycolate + H2O <=> Glycolate + Orthophosphate (R01334, EC 3.1.3.18). Catalysed by phosphoglycolate phosphatase: MUG94_09135.
Glycolate + Oxygen <=> Glyoxylate + Hydrogen peroxide (R00475, EC 1.1.3.15). Catalysed by glycolate dehydrogenase FAD-linked subunit: MUG94_02175, MUG94_16335.
Hydrogen peroxide <=> Oxygen. 2 Hydrogen peroxide <=> Oxygen + 2 H2O (R00009, EC 1.11.1.6). Catalysed by catalase: MUG94_04140, MUG94_14200, MUG94_16475.
Glyoxylate + L-Glutamate <=> 2-Oxoglutarate + Glycine. Glycine + 2-Oxoglutarate <=> Glyoxylate + L-Glutamate (R00372, EC 2.6.1.-). Catalysed by 2-aminoadipate transaminase: MUG94_16505.
Glycine <=> L-Serine. 5,10-Methylenetetrahydrofolate + Glycine + H2O <=> Tetrahydrofolate + L-Serine (R00945, EC 2.1.2.1). Catalysed by glycine hydroxymethyltransferase: MUG94_04320, MUG94_16360.
Glycine <=> Ammonia. Glycine + Tetrahydrofolate + NAD+ <=> 5,10-Methylenetetrahydrofolate + Ammonia + CO2 + NADH + H+ (R01221, EC 1.4.1.27). Catalysed by glycine cleavage system P protein (glycine dehydrogenase): gcvP (MUG94_16375); dihydrolipoyl dehydrogenase: lpdA (MUG94_06710), lpdA (MUG94_09365); glycine cleavage system T protein (aminomethyltransferase): gcvT (MUG94_16370); glycine cleavage system H protein: gcvH (MUG94_16365).
2-Methoxy-6-all-trans-polyprenyl-1,4-benzoquinol <=> 5-Methoxy-2-methyl-3-(all-trans-polyprenyl)benzene-1,4-diol. S-Adenosyl-L-methionine + 2-Methoxy-6-all-trans-polyprenyl-1,4-benzoquinol <=> S-Adenosyl-L-homocysteine + 5-Methoxy-2-methyl-3-(all-trans-polyprenyl)benzene-1,4-diol (R09737, EC 2.1.1.201). Catalysed by demethylmenaquinone methyltransferase / 2-methoxy-6-polyprenyl-1,4-benzoquinol methylase: MUG94_14375.
D-Fructose 6-phosphate <=> D-Mannose 6-phosphate. D-Mannose 6-phosphate <=> D-Fructose 6-phosphate (R00772, EC 5.3.1.8). Catalysed by mannose-6-phosphate isomerase: manA (MUG94_04670), MUG94_07720.
D-Mannose 6-phosphate <=> D-Mannose 1-phosphate (R01818, EC 5.4.2.8). Catalysed by phosphomannomutase: MUG94_01740, MUG94_05075.
D-Mannose 1-phosphate <=> GDP-mannose. GTP + D-Mannose 1-phosphate <=> Diphosphate + GDP-mannose (R00885, EC 2.7.7.13). Catalysed by mannose-1-phosphate guanylyltransferase: MUG94_04405.
L-Galactose <=> L-Galactono-1,4-lactone. L-Galactose + NAD+ <=> L-Galactono-1,4-lactone + NADH + H+ (R07675, EC 1.1.1.122). Catalysed by D-threo-aldose 1-dehydrogenase: MUG94_06125.
Anthraniloyl-CoA <=> 2-Methylquinolin-4-ol. Anthraniloyl-CoA + 2 Malonyl-CoA <=> 2-Methylquinolin-4-ol + 3 CO2 + 3 CoA (R12049, EC 2.3.1.-). Catalysed by acyl carrier protein: MUG94_11035.
Indoleglycerol phosphate <=> Indole. Indoleglycerol phosphate <=> Indole + D-Glyceraldehyde 3-phosphate (R02340, EC 4.2.1.20). Catalysed by tryptophan synthase alpha chain: trpA; tryptophan synthase beta chain: trpB.
L-Methionine <=> S-Adenosyl-L-methionine. Orthophosphate + Diphosphate + S-Adenosyl-L-methionine <=> ATP + L-Methionine + H2O (R00177, EC 2.5.1.6). Catalysed by S-adenosylmethionine synthetase: metK (MUG94_09875).
L-Serine <=> O-Acetyl-L-serine. L-Serine + Acetyl-CoA <=> O-Acetyl-L-serine + CoA (R00586, EC 2.3.1.30). Catalysed by serine O-acetyltransferase: cysE (MUG94_10960).
L-Aspartate <=> (2S)-2-Nitrobutanedioate. L-Aspartate + 3 NADPH + 3 H+ + 3 Oxygen <=> (2S)-2-Nitrobutanedioate + 3 NADP+ + 4 H2O (R12907, EC 1.14.13.248). Catalysed by L-aspartate N-monooxygenase (nitrosuccinate-forming): MUG94_01785.
Fe-coproporphyrin III <=> Heme. Fe-coproporphyrin III + 2 Hydrogen peroxide <=> Heme + 2 CO2 + 4 H2O (R11522, EC 1.3.98.5). Catalysed by hydrogen peroxide-dependent heme synthase: MUG94_12925.
L-Arogenate <=> L-Phenylalanine. L-Arogenate <=> L-Phenylalanine + H2O + CO2 (R00691, EC 4.2.1.51). Catalysed by prephenate dehydratase: pheA.
3-Dehydroshikimate <=> 3,4-Dihydroxybenzoate. 3-Dehydroshikimate <=> 3,4-Dihydroxybenzoate + H2O (R01627, EC 4.2.1.118). Catalysed by 3-dehydroshikimate dehydratase: MUG94_09325.
trans,trans-Farnesyl diphosphate <=> di-trans,poly-cis-Undecaprenyl diphosphate. trans,trans-Farnesyl diphosphate + 8 Isopentenyl diphosphate <=> di-trans,poly-cis-Undecaprenyl diphosphate + 8 Diphosphate (R06447, EC 2.5.1.31). Catalysed by undecaprenyl diphosphate synthase: MUG94_09620.
Acyl-carrier protein + Malonyl-CoA <=> Malonyl-[acyl-carrier protein]. Malonyl-CoA + Acyl-carrier protein <=> CoA + Malonyl-[acyl-carrier protein] (R01626, EC 2.3.1.39). Catalysed by [acyl-carrier-protein] S-malonyltransferase: MUG94_11025.
Acetyl-CoA <=> Malonyl-CoA. ATP + Acetyl-CoA + HCO3- <=> ADP + Orthophosphate + Malonyl-CoA (R00742, EC 6.4.1.2). Catalysed by acetyl-CoA/propionyl-CoA/long-chain acyl-CoA carboxylase, biotin carboxylase, biotin carboxyl carrier protein: MUG94_03050, MUG94_05095.
Acetaldehyde <=> Acetate. Acetaldehyde + NAD+ + H2O <=> Acetate + NADH + H+ (R00710, EC 1.2.1.3). Catalysed by aldehyde dehydrogenase (NAD+): MUG94_00340, MUG94_09430, MUG94_11680.
Acetate <=> Acetyl-CoA. ATP + Acetate + CoA <=> AMP + Diphosphate + Acetyl-CoA (R00235, EC 6.2.1.1). Catalysed by acetyl-CoA synthetase: acs (MUG94_00900), MUG94_09420, acs (MUG94_15005).
Propanoyl-CoA + Acetyl-CoA <=> 2-Methylacetoacetyl-CoA. Propanoyl-CoA + Acetyl-CoA <=> CoA + 2-Methylacetoacetyl-CoA (R00927, EC 2.3.1.16). Catalysed by acetyl-CoA acyltransferase: MUG94_07115, MUG94_06985.
cis-beta-D-Glucosyl-2-hydroxycinnamate <=> cis-2-Hydroxycinnamate. cis-beta-D-Glucosyl-2-hydroxycinnamate + H2O <=> cis-2-Hydroxycinnamate + D-Glucose (R04998, EC 3.2.1.21). Catalysed by beta-glucosidase: MUG94_03090, MUG94_09345; beta-glucosidase: MUG94_09240.

This pathway is Biosynthesis of secondary metabolites - Arthrobacter gengyunqii.
KEGG pathway ageg01110
Class: Pathway map
